iCre1355_mixo (FarukEfe/McMasterU-iGEM-2025-Modelling): Biomass (part 2 of 2)
Organism: Chlamydomonas reinhardtii
3 reactions.

3. Biomass (heterotrophic) updated (Biomass_Chlamy_hetero)
   29.9486 ATP [cytosol] + 29.89 H2O [cytosol] + 0.309071 L-Alanyl-tRNA(Ala) [cytosol] + 0.0949756 L-Arginyl-tRNA(Arg) [cytosol] + 0.0651649 L-Asparaginyl-tRNA(Asn) [cytosol] + 0.0651649 L-Aspartyl-tRNA(Asp) [cytosol] + 0.0110867 L-Cysteinyl-tRNA(Cys) [cytosol] + 0.082534 L-Glutaminyl-tRNA(Gln) [cytosol] + 0.082534 L-Glutamyl-tRNA(Glu) [cytosol] + 0.0997799 Glycyl-tRNA(Gly) [cytosol] + 0.0105939 L-Histidyl-tRNA(His) [cytosol] + 0.03326 L-Isoleucyl-tRNA(Ile) [cytosol] + 0.0813021 L-Leucyl-tRNA(Leu) [cytosol] + 0.0197096 L-Lysine-tRNA (Lys) [cytosol] + 0.0105939 L-Methionyl-tRNA (Met) [cytosol] + 0.0353541 L-Phenylalanyl-tRNA(Phe) [cytosol] + 0.0469335 L-Prolyl-tRNA(Pro) [cytosol] + 0.0230356 L-Seryl-tRNA(Ser) [cytosol] + 0.0928815 L-Threonyl-tRNA(Thr) [cytosol] + 0.00603607 L-Tryptophanyl-tRNA(Trp) [cytosol] + 0.00603607 L-Tyrosyl-tRNA(Tyr) [cytosol] + 0.0560492 L-Valyl-tRNA(Val) [cytosol] + 0.00108985 dATP [cytosol] + 0.00193751 dCTP [cytosol] + 0.00193751 dGTP [cytosol] + 0.00108985 dTTP [cytosol] + 0.0521028 CTP [cytosol] + 0.0521028 GTP [cytosol] + 0.0293078 UTP [cytosol] + 0.328363 D-Mannose [cytosol] + 0.524141 L-Arabinose [cytosol] + 0.696996 D-Galactose [cytosol] + 0.0284491 Monogalactosyldiacylglycerol (1-(9Z,12Z,15Z)-octadecatrienoyl,2-(4Z,7Z,10Z,13Z)-hexadecatetraenoyl, 18:3(9Z,12Z,15Z)/16:4(4Z,7Z,10Z,13Z)) [chloroplast] + 0.00324254 Monogalactosyldiacylglycerol (1-(9Z,12Z,15Z)-octadecatrienoyl,2-(7Z,10Z,13Z)-hexadecatrienoyl, 18:3(9Z,12Z,15Z)/16:3(7Z,10Z,13Z)) [chloroplast] + 0.00324254 Monogalactosyldiacylglycerol (1-(9Z,12Z,15Z)-octadecatrienoyl,2-(4Z,7Z,10Z)-hexadecatrienoyl, 18:3(9Z,12Z,15Z)/16:3(4Z,7Z,10Z)) [chloroplast] + 0.00324254 Monogalactosyldiacylglycerol (1-(9Z,12Z)-octadecadienoyl,2-(4Z,7Z,10Z,13Z)-hexadecatetraenoyl, 18:2(9Z,12Z)/16:4(4Z,7Z,10Z,13Z)) [chloroplast] + 0.000404224 Monogalactosyldiacylglycerol (1-(9Z,12Z)-octadecadienoyl,2-(7Z,10Z,13Z)-hexadecatrienoyl, 18:2(9Z,12Z)/16:3(7Z,10Z,13Z)) [chloroplast] + 0.000404224 Monogalactosyldiacylglycerol (1-(9Z,12Z)-octadecadienoyl,2-(4Z,7Z,10Z)-hexadecatrienoyl, 18:2(9Z,12Z)/16:3(4Z,7Z,10Z)) [chloroplast] + 0.00040423 Monogalactosyldiacylglycerol (1-(9Z,12Z,15Z)-octadecatrienoyl,2-(7Z,10Z)-hexadecadienoyl, 18:3(9Z,12Z,15Z)/16:2(7Z,10Z)) [chloroplast] + 0.000403142 Monogalactosyldiacylglycerol (1-(9Z,12Z)-octadecadienoyl,2-(7Z,10Z)-hexadecadienoyl, 18:2(9Z,12Z)/16:2(7Z,10Z)) [chloroplast] + 0.00020103 Monogalactosyldiacylglycerol (1-(9Z,12Z)-octadecadienoyl,2-(7Z)-hexadecenoyl, 18:2(9Z,12Z)/16:1(7Z)) [chloroplast] + 0.00020103 Monogalactosyldiacylglycerol (1-(9Z,12Z)-octadecadienoyl,2-(9Z)-hexadecenoyl, 18:2(9Z,12Z)/16:1(9Z)) [chloroplast] + 0.00020103 Monogalactosyldiacylglycerol (1-(9Z,12Z,15Z)-octadecatrienoyl,2-hexadecanoyl, 18:3(9Z,12Z,15Z)/16:0) [chloroplast] + 0.000200493 Monogalactosyldiacylglycerol (1-(9Z,12Z)-octadecadienoyl,2-hexadecanoyl, 18:2(9Z,12Z)/16:0) [chloroplast] + 0.000269407 Digalactosyldiacylglycerol (1-(9Z,12Z,15Z)-octadecatrienoyl,2-(4Z,7Z,10Z,13Z)-hexadecatetraenoyl, 18:3(9Z,12Z,15Z)/16:4(4Z,7Z,10Z,13Z)) [chloroplast] + 0.000739223 Digalactosyldiacylglycerol (1-(9Z,12Z,15Z)-octadecatrienoyl,2-(7Z,10Z,13Z)-hexadecatrienoyl, 18:3(9Z,12Z,15Z)/16:3(7Z,10Z,13Z)) [chloroplast] + 0.000739223 Digalactosyldiacylglycerol (1-(9Z,12Z,15Z)-octadecatrienoyl,2-(4Z,7Z,10Z)-hexadecatrienoyl, 18:3(9Z,12Z,15Z)/16:3(4Z,7Z,10Z)) [chloroplast] + 0.000536431 Digalactosyldiacylglycerol (1-(9Z,12Z,15Z)-octadecatrienoyl,2-(7Z,10Z)-hexadecadienoyl, 18:3(9Z,12Z,15Z)/16:2(7Z,10Z)) [chloroplast] + 0.000268213 Digalactosyldiacylglycerol (1-(9Z,12Z)-octadecadienoyl,2-(7Z,10Z,13Z)-hexadecatrienoyl, 18:2(9Z,12Z)/16:3(7Z,10Z,13Z)) [chloroplast] + 0.000268213 Digalactosyldiacylglycerol (1-(9Z,12Z)-octadecadienoyl,2-(4Z,7Z,10Z)-hexadecatrienoyl, 18:2(9Z,12Z)/16:3(4Z,7Z,10Z)) [chloroplast] + 0.000535244 Digalactosyldiacylglycerol (1-(9Z,12Z)-octadecadienoyl,2-(7Z,10Z)-hexadecadienoyl, 18:2(9Z,12Z)/16:2(7Z,10Z)) [chloroplast] + 0.000200717 Digalactosyldiacylglycerol (1-(9Z)-octadecenoyl,2-(7Z,10Z,13Z)-hexadecatrienoyl, 18:1(9Z)/16:3(7Z,10Z,13Z)) [chloroplast] + 0.000200717 Digalactosyldiacylglycerol (1-(9Z)-octadecenoyl,2-(4Z,7Z,10Z)-hexadecatrienoyl, 18:1(9Z)/16:3(4Z,7Z,10Z)) [chloroplast] + 0.000400552 Digalactosyldiacylglycerol (1-(9Z)-octadecenoyl,2-(7Z,10Z)-hexadecadienoyl, 18:1(9Z)/16:2(7Z,10Z)) [chloroplast] + 0.00240328 Digalactosyldiacylglycerol (1-(9Z,12Z,15Z)-octadecatrienoyl,2-hexadecanoyl, 18:3(9Z,12Z,15Z)/16:0) [chloroplast] + 0.00030041 Digalactosyldiacylglycerol (1-(9Z,12Z)-octadecadienoyl,2-(7Z)-hexadecenoyl, 18:2(9Z,12Z)/16:1(7Z)) [chloroplast] + 0.00030041 Digalactosyldiacylglycerol (1-(9Z,12Z)-octadecadienoyl,2-(9Z)-hexadecenoyl, 18:2(9Z,12Z)/16:1(9Z)) [chloroplast] + 0.00333054 Digalactosyldiacylglycerol (1-(9Z,12Z)-octadecadienoyl,2-hexadecanoyl, 18:2(9Z,12Z)/16:0) [chloroplast] + 0.000299752 Digalactosyldiacylglycerol (1-(9Z)-octadecenoyl,2-(7Z)-hexadecenoyl, 18:1(9Z)/16:1(7Z)) [chloroplast] + 0.000299752 Digalactosyldiacylglycerol (1-(9Z)-octadecenoyl,2-(9Z)-hexadecenoyl, 18:1(9Z)/16:1(9Z)) [chloroplast] + 0.0017281 Digalactosyldiacylglycerol (1-(9Z)-octadecenoyl,2-hexadecanoyl, 18:1(9Z)/16:0) [chloroplast] + 0.000406767 diacylglyceryl-N,N,N-trimethylhomoserine (18:3(9Z,12Z,15Z)/18:4(5Z,9Z,12Z,15Z)) [cytosol] + 0.00108183 diacylglyceryl-N,N,N-trimethylhomoserine (18:3(9Z,12Z,15Z)/18:3(5Z,9Z,12Z)) [cytosol] + 7.5126e-05 diacylglyceryl-N,N,N-trimethylhomoserine (18:2(9Z,12Z)/18:4(5Z,9Z,12Z,15Z)) [cytosol] + 0.00161842 diacylglyceryl-N,N,N-trimethylhomoserine (18:2(9Z,12Z)/18:3(5Z,9Z,12Z)) [cytosol] + 0.000269737 diacylglyceryl-N,N,N-trimethylhomoserine (18:1(9Z)/18:4(5Z,9Z,12Z,15Z)) [cytosol] + 0.000269737 diacylglyceryl-N,N,N-trimethylhomoserine (18:1(11Z)/18:4(5Z,9Z,12Z,15Z)) [cytosol] + 0.00209495 diacylglyceryl-N,N,N-trimethylhomoserine (16:0/18:4(5Z,9Z,12Z,15Z)) [cytosol] + 0.00040353 diacylglyceryl-N,N,N-trimethylhomoserine (18:2(9Z,12Z)/18:2(9Z,12Z)) [cytosol] + 0.000336279 diacylglyceryl-N,N,N-trimethylhomoserine (18:3(9Z,12Z,15Z)/18:1(9Z)) [cytosol] + 7.45306e-05 diacylglyceryl-N,N,N-trimethylhomoserine (18:2(9Z,12Z)/18:1(9Z)) [cytosol] + 0.000336279 diacylglyceryl-N,N,N-trimethylhomoserine (18:3(9Z,12Z,15Z)/18:1(11Z)) [cytosol] + 7.45306e-05 diacylglyceryl-N,N,N-trimethylhomoserine (18:2(9Z,12Z)/18:1(11Z)) [cytosol] + 0.000403535 diacylglyceryl-N,N,N-trimethylhomoserine (18:1(9Z)/18:3(5Z,9Z,12Z)) [cytosol] + 0.000403535 diacylglyceryl-N,N,N-trimethylhomoserine (18:1(11Z)/18:3(5Z,9Z,12Z)) [cytosol] + 0.00389987 diacylglyceryl-N,N,N-trimethylhomoserine (16:0/18:3(5Z,9Z,12Z)) [cytosol] + 0.000201233 diacylglyceryl-N,N,N-trimethylhomoserine (18:1(9Z)/18:2(9Z,12Z)) [cytosol] + 0.000201233 diacylglyceryl-N,N,N-trimethylhomoserine (18:1(11Z)/18:2(9Z,12Z)) [cytosol] + 7.43346e-05 diacylglyceryl-N,N,N-trimethylhomoserine (18:1(9Z)/18:1(9Z)) [cytosol] + 7.43346e-05 diacylglyceryl-N,N,N-trimethylhomoserine (18:1(9Z)/18:1(11Z)) [cytosol] + 7.43346e-05 diacylglyceryl-N,N,N-trimethylhomoserine (18:1(11Z)/18:1(9Z)) [cytosol] + 7.43346e-05 diacylglyceryl-N,N,N-trimethylhomoserine (18:1(11Z)/18:1(11Z)) [cytosol] + 0.00111119 diacylglyceryl-N,N,N-trimethylhomoserine (16:0/18:2(9Z,12Z)) [cytosol] + 7.6956e-05 diacylglyceryl-N,N,N-trimethylhomoserine (16:0/18:1(9Z)) [cytosol] + 7.6956e-05 diacylglyceryl-N,N,N-trimethylhomoserine (16:0/18:1(11Z)) [cytosol] + 0.000776961 Sulfoquinovosyldiacylglycerol (1-(9Z,12Z,15Z)-octadecatrienoyl,2-hexadecanoyl, 18:3(9Z,12Z,15Z)/16:0) [chloroplast] + 0.000726603 Sulfoquinovosyldiacylglycerol (1-(9Z,12Z)-octadecadienoyl,2-hexadecanoyl, 18:2(9Z,12Z)/16:0) [chloroplast] + 0.000483215 Sulfoquinovosyldiacylglycerol (1-(9Z)-octadecenoyl,2-hexadecanoyl, 18:1(9Z)/16:0) [chloroplast] + 0.000483215 Sulfoquinovosyldiacylglycerol (1-(11Z)-octadecenoyl,2-hexadecanoyl, 18:1(11Z)/16:0) [chloroplast] + 0.00244536 Sulfoquinovosyldiacylglycerol (dihexadecanoyl, n-C16:0) [chloroplast] + 0.00118279 2'-O-all-cis-5,9,12-octadecatrienoyl-sulfoquinovosyldiacylglycerol (2'-18:3(5,9,12)/18:1(9Z)/16:0) [cytosol] + 0.00118279 2'-O-all-cis-5,9,12-octadecatrienoyl-sulfoquinovosyldiacylglycerol (2'-18:3(5,9,12)/18:1(11Z)/16:0) [cytosol] + 0.001185 2'-O-all-cis-5,9,12-octadecatrienoyl-sulfoquinovosyldiacylglycerol (2'-18:3(5,9,12)/18:2(9Z,12Z)/16:0) [cytosol] + 0.00118722 2'-O-all-cis-5,9,12-octadecatrienoyl-sulfoquinovosyldiacylglycerol (2'-18:3(5,9,12)/18:3(9Z,12Z,15Z)/16:0) [cytosol] + 0.001185 2'-O-all-cis-5,9,12,15-octadecatetraenoyl-sulfoquinovosyldiacylglycerol (2'-18:4(5,9,12,15)/18:1(9Z)/16:0) [cytosol] + 0.001185 2'-O-all-cis-5,9,12,15-octadecatetraenoyl-sulfoquinovosyldiacylglycerol (2'-18:4(5,9,12,15)/18:1(11Z)/16:0) [cytosol] + 0.00118721 2'-O-all-cis-5,9,12,15-octadecatetraenoyl-sulfoquinovosyldiacylglycerol (2'-18:4(5,9,12,15)/18:2(9Z,12Z)/16:0) [cytosol] + 0.00118944 2'-O-all-cis-5,9,12,15-octadecatetraenoyl-sulfoquinovosyldiacylglycerol (2'-18:4(5,9,12,15)/18:3(9Z,12Z,15Z)/16:0) [cytosol] + 0.00123218 Phosphatidylglycerol (1-(9Z,12Z,15Z)-octadecatrienoyl,2-(3E)-hexadecenoyl, 18:3(9Z,12Z,15Z)/16:1(3E)) [chloroplast] + 0.000737304 Phosphatidylglycerol (1-(9Z,12Z,15Z)-octadecatrienoyl,2-hexadecanoyl, 18:3(9Z,12Z,15Z)/16:0) [chloroplast] + 0.00335883 Phosphatidylglycerol (1-(9Z,12Z)-octadecadienoyl,2-(3E)-hexadecenoyl, 18:2(9Z,12Z)/16:1(3E)) [chloroplast] + 0.00073531 Phosphatidylglycerol (1-(9Z,12Z)-octadecadienoyl,2-hexadecanoyl, 18:2(9Z,12Z)/16:0) [chloroplast] + 0.000449362 Phosphatidylglycerol (1-(9Z)-octadecenoyl,2-(3E)-hexadecenoyl, 18:1(9Z)/16:1(3E)) [chloroplast] + 0.000449362 Phosphatidylglycerol (1-(11Z)-octadecenoyl,2-(3E)-hexadecenoyl, 18:1(11Z)/16:1(3E)) [chloroplast] + 0.000611114 Phosphatidylglycerol (1-(9Z)-octadecenoyl,2-hexadecanoyl, 18:1(9Z)/16:0) [chloroplast] + 0.000611114 Phosphatidylglycerol (1-(11Z)-octadecenoyl,2-hexadecanoyl, 18:1(11Z)/16:0) [chloroplast] + 0.000196544 phosphatidylethanolamine (18:2(9Z,12Z)/18:3(5Z,9Z,12Z)) [cytosol] + 3.85379e-06 phosphatidylethanolamine (18:1(9Z)/18:4(5Z,9Z,12Z,15Z)) [cytosol] + 9.41615e-05 phosphatidylethanolamine (18:1(9Z)/18:3(5Z,9Z,12Z)) [cytosol] + 0.000127175 phosphatidylethanolamine (18:1(11Z)/18:4(5Z,9Z,12Z,15Z)) [cytosol] + 0.00310733 phosphatidylethanolamine (18:1(11Z)/18:3(5Z,9Z,12Z)) [cytosol] + 0.000653357 phosphatidylethanolamine (18:0/18:4(5Z,9Z,12Z,15Z)) [cytosol] + 0.00234571 phosphatidylethanolamine (18:0/18:3(5Z,9Z,12Z)) [cytosol] + 0.00191944 1-Phosphatidyl-D-myo-inositol (1-(11Z)-octadecenoyl,2-hexadecanoyl, 18:1(11Z)/16:0) [cytosol] + 0.000258387 1-Phosphatidyl-D-myo-inositol (1-(9Z)-octadecenoyl,2-hexadecanoyl, 18:1(9Z)/16:0) [cytosol] + 0.00132863 Triacylglycerol (16:0/18:1(11Z)/16:0) [cytosol] + 0.00132863 Triacylglycerol (16:0/18:1(9Z)/16:0) [cytosol] + 0.00128536 Triacylglycerol (18:0/18:1(9Z)/16:0) [cytosol] + 0.00128838 Triacylglycerol (18:1(11Z)/18:1(11Z)/16:0) [cytosol] + 0.00128838 Triacylglycerol (18:1(11Z)/18:1(9Z)/16:0) [cytosol] + 0.00128838 Triacylglycerol (18:1(9Z)/18:1(11Z)/16:0) [cytosol] + 0.00128838 Triacylglycerol (18:1(9Z)/18:1(9Z)/16:0) [cytosol] + 0.00128536 Triacylglycerol (16:0/18:1(11Z)/18:0) [cytosol] + 0.00128536 Triacylglycerol (16:0/18:1(9Z)/18:0) [cytosol] + 0.00124483 Triacylglycerol (18:0/18:1(9Z)/18:0) [cytosol] + 0.00124766 Triacylglycerol (18:1(11Z)/18:1(11Z)/18:0) [cytosol] + 0.00124766 Triacylglycerol (18:1(11Z)/18:1(9Z)/18:0) [cytosol] + 0.00124766 Triacylglycerol (18:1(9Z)/18:1(11Z)/18:0) [cytosol] + 0.00124766 Triacylglycerol (18:1(9Z)/18:1(9Z)/18:0) [cytosol] + 0.00128838 Triacylglycerol (16:0/18:1(11Z)/18:1(11Z)) [cytosol] + 0.00128838 Triacylglycerol (16:0/18:1(9Z)/18:1(11Z)) [cytosol] + 0.00124766 Triacylglycerol (18:0/18:1(9Z)/18:1(11Z)) [cytosol] + 0.00125051 Triacylglycerol (18:1(11Z)/18:1(11Z)/18:1(11Z)) [cytosol] + 0.00125051 Triacylglycerol (18:1(11Z)/18:1(9Z)/18:1(11Z)) [cytosol] + 0.00125051 Triacylglycerol (18:1(9Z)/18:1(11Z)/18:1(11Z)) [cytosol] + 0.00125051 Triacylglycerol (18:1(9Z)/18:1(9Z)/18:1(11Z)) [cytosol] + 0.00128838 Triacylglycerol (16:0/18:1(11Z)/18:1(9Z)) [cytosol] + 0.00128838 Triacylglycerol (16:0/18:1(9Z)/18:1(9Z)) [cytosol] + 0.00124766 Triacylglycerol (18:0/18:1(9Z)/18:1(9Z)) [cytosol] + 0.00125051 Triacylglycerol (18:1(11Z)/18:1(11Z)/18:1(9Z)) [cytosol] + 0.00125051 Triacylglycerol (18:1(11Z)/18:1(9Z)/18:1(9Z)) [cytosol] + 0.00125051 Triacylglycerol (18:1(9Z)/18:1(11Z)/18:1(9Z)) [cytosol] + 0.00125051 Triacylglycerol (18:1(9Z)/18:1(9Z)/18:1(9Z)) [cytosol] + 0.00129445 Triacylglycerol (16:0/18:1(11Z)/18:3(5Z,9Z,12Z)) [cytosol] + 0.00129445 Triacylglycerol (16:0/18:1(9Z)/18:3(5Z,9Z,12Z)) [cytosol] + 0.00125335 Triacylglycerol (18:0/18:1(9Z)/18:3(5Z,9Z,12Z)) [cytosol] + 0.00125622 Triacylglycerol (18:1(11Z)/18:1(11Z)/18:3(5Z,9Z,12Z)) [cytosol] + 0.00125622 Triacylglycerol (18:1(11Z)/18:1(9Z)/18:3(5Z,9Z,12Z)) [cytosol] + 0.00125622 Triacylglycerol (18:1(9Z)/18:1(11Z)/18:3(5Z,9Z,12Z)) [cytosol] + 0.00125622 Triacylglycerol (18:1(9Z)/18:1(9Z)/18:3(5Z,9Z,12Z)) [cytosol] + 0.0012975 Triacylglycerol (16:0/18:1(11Z)/18:4(5Z,9Z,12Z,15Z)) [cytosol] + 0.0012975 Triacylglycerol (16:0/18:1(9Z)/18:4(5Z,9Z,12Z,15Z)) [cytosol] + 0.00125621 Triacylglycerol (18:0/18:1(9Z)/18:4(5Z,9Z,12Z,15Z)) [cytosol] + 0.0012591 Triacylglycerol (18:1(11Z)/18:1(11Z)/18:4(5Z,9Z,12Z,15Z)) [cytosol] + 0.0012591 Triacylglycerol (18:1(11Z)/18:1(9Z)/18:4(5Z,9Z,12Z,15Z)) [cytosol] + 0.0012591 Triacylglycerol (18:1(9Z)/18:1(11Z)/18:4(5Z,9Z,12Z,15Z)) [cytosol] + 0.0012591 Triacylglycerol (18:1(9Z)/18:1(9Z)/18:4(5Z,9Z,12Z,15Z)) [cytosol] + 0.0370622 Acetate [cytosol] + 0.030046 Propionate (n-C3:0) [cytosol] + 0.0252635 Butyrate (n-C4:0) [cytosol] + 0.0120835 Glycerol [cytosol] + 0.001787 NAD+ [cytosol] + 4.5e-05 NADH [cytosol] + 0.000112 NADP+ [cytosol] + 0.000335 NADPH [cytosol] + 2e-06 Biotin [cytosol] + 0.000223 Thiamine monophosphate [cytosol] + 0.000223 FAD [cytosol] + 5.9e-05 Reduced glutathione [cytosol] → 29.89 ADP [cytosol] + 29.89 H+ [cytosol] + 29.89 Phosphate [cytosol] + 0.309071 tRNA(Ala) [cytosol] + 0.0949756 tRNA(Arg) [cytosol] + 0.0651649 tRNA(Asn) [cytosol] + 0.0651649 tRNA(Asp) [cytosol] + 0.0110867 tRNA(Cys) [cytosol] + 0.082534 tRNA(Gln) [cytosol] + 0.082534 tRNA(Glu) [cytosol] + 0.0997799 tRNA(Gly) [cytosol] + 0.0105939 tRNA(His) [cytosol] + 0.03326 tRNA(Ile) [cytosol] + 0.0813021 tRNA(Leu) [cytosol] + 0.0197096 tRNA(Lys) [cytosol] + 0.0105939 tRNA(Met) [cytosol] + 0.0353541 tRNA(Phe) [cytosol] + 0.0469335 tRNA(Pro) [cytosol] + 0.0230356 tRNA(Ser) [cytosol] + 0.0928815 tRNA(Thr) [cytosol] + 0.00603607 tRNA(Trp) [cytosol] + 0.00603607 tRNA(Tyr) [cytosol] + 0.0560492 tRNA(Val) [cytosol] Closed in the default model.